Carbon fixation pathways in prokaryotes - Burkholderia sp. FERM BP-3421
KEGG pathway burf00720
Organism: Burkholderia sp. FERM BP-3421 (Prokaryotes > Bacteria > Betaproteobacteria > Burkholderia)
Derived from the reference map by orthology, which does not show that the pathway is active here.
Only part of this genome's gene assignments is listed here.
Class: Metabolism > Energy metabolism

Carbon fixation is an important pathway for autotrophs living in various environments. Plants and cyanobacteria fix CO2 as organic compounds using solar energy mainly by the reductive pentose phosphate cycle (also called Calvin cycle, Calvin-Benson cycle, or Calvin-Benson-Bassham cycle). There are, at least, five additional carbon fixation pathways known to exist in autotrophic bacteria and archaea, which differ in reducing compounds, energy source, and oxygen sensitivity of enzymes. (i) The reductive citric acid cycle (Arnon-Buchanan cycle) is found in microaerophiles and anaerobes, such as green sulfur bacteria. In one complete turn of this cycle, four molecules of CO2 are fixed by the enzymes that are sensitive to oxygen, resulting in the production of one molecule of oxaloacetate, which is itself an intermediate of the cycle. (ii) The reductive acetyl-CoA pathway (Wood-Ljungdahl pathway) is found in strictly anaerobic bacteria and archaea (Proteobacteria, Planctomycetes, Spirochaetes, and Euryarchaeota), some of which are methane-forming. A bifunctional enzyme, carbon monoxide dehydrogenase/acetyl-CoA synthase, catalyzes the reactions from CO2 to CO and from CO2 to a methyl group, and then to generate acetyl-CoA. (iii) The 3-hydroxypropionate bicycle is found in some green non-sulphur bacteria of the family Chloroflexaceae. In one complete turn of this bicycle, three molecules of bicarbonate are converted into one molecule of pyruvate. In addition, this bicycle provides the secondary benefit of useful intermediates for biosynthesis: acetyl-CoA, glyoxylate, and succinyl-CoA. (iv) The hydroxypropionate-hydroxybutyrate cycle is found in aerobic Crenarchaeota, Acidianus, Metallosphaera, and Sulfolobales. Some of the intermediates and the carboxylation reactions are the same as in the 3-hydroxypropionate bicycle. One complete turn of this cycle generates two molecules of acetyl-CoA, one of which is reutilized in the the cycle and the other is removed for cell material biosynthesis. (v) The dicarboxylate-hydroxybutyrate cycle was named after its intermediates: succinate (a kind of dicarboxylate) and hydroxybutyrate. This cycle has been found only in Ignicoccus hospitals, a strictly anaerobic hyperthermophilic archaea. Recent genome study suggests that this cycle may exist in Desulfurococcales (to which Ignicoccus belongs) and Thermoproteales (a taxon close to the origin of archaea). The first half of the cycle, from acetyl-CoA to succinate-CoA, corresponds to the reductive citric acid cycle and the latter half of the cycle, from succinate-CoA to two molecules of acetyl-CoA, corresponds to the hydroxypropionate-hydroxybutyrate cycle.

Reactions
Acetyl-CoA => Malonyl-CoA. ATP + Acetyl-CoA + HCO3- <=> ADP + Orthophosphate + Malonyl-CoA (R00742, EC 6.4.1.2). Catalysed by acetyl-CoA carboxylase, biotin carboxylase subunit: accC (Bsp3421_006508); acetyl-CoA carboxylase carboxyl transferase subunit beta: accD (Bsp3421_002721); acetyl-CoA carboxylase biotin carboxyl carrier protein: accB (Bsp3421_006509).
Succinate <=> Fumarate. Quinone + Succinate <=> Hydroquinone + Fumarate (R02164, EC 1.3.5.1). Catalysed by succinate dehydrogenase flavoprotein subunit: sdhA (Bsp3421_002763); succinate dehydrogenase iron-sulfur subunit: Bsp3421_002762; succinate dehydrogenase cytochrome b subunit: sdhC (Bsp3421_002765); succinate dehydrogenase membrane anchor subunit: sdhD (Bsp3421_002764).
Fumarate <=> (S)-Malate. (S)-Malate <=> Fumarate + H2O (R01082, EC 4.2.1.2). Catalysed by fumarate hydratase, class II: fumC (Bsp3421_003507).
Phosphoenolpyruvate => Oxaloacetate. Orthophosphate + Oxaloacetate <=> H2O + Phosphoenolpyruvate + CO2 (R00345, EC 4.1.1.31). Catalysed by phosphoenolpyruvate carboxylase: ppc (Bsp3421_005072).
Oxaloacetate => (S)-Malate. (S)-Malate + NAD+ <=> Oxaloacetate + NADH + H+ (R00342, EC 1.1.1.37). Catalysed by malate dehydrogenase: Bsp3421_000825.
Succinate => Succinyl-CoA. ATP + Succinate + CoA <=> ADP + Orthophosphate + Succinyl-CoA (R00405, EC 6.2.1.5). Catalysed by succinyl-CoA synthetase alpha subunit: sucD (Bsp3421_005342); succinyl-CoA synthetase beta subunit: sucC (Bsp3421_005343).
2-Oxoglutarate => Isocitrate. Isocitrate + NADP+ <=> 2-Oxoglutarate + CO2 + NADPH + H+ (R00267, EC 1.1.1.42). Catalysed by isocitrate dehydrogenase: Bsp3421_005200.
10-Formyltetrahydrofolate => 5,10-Methenyltetrahydrofolate. 5,10-Methenyltetrahydrofolate + H2O <=> 10-Formyltetrahydrofolate + H+ (R01655, EC 3.5.4.9). Catalysed by methylenetetrahydrofolate dehydrogenase (NADP+) / methenyltetrahydrofolate cyclohydrolase: folD (Bsp3421_004715).
5,10-Methenyltetrahydrofolate => 5,10-Methylenetetrahydrofolate. 5,10-Methylenetetrahydrofolate + NADP+ <=> 5,10-Methenyltetrahydrofolate + NADPH (R01220, EC 1.5.1.5). Catalysed by methylenetetrahydrofolate dehydrogenase (NADP+) / methenyltetrahydrofolate cyclohydrolase: folD.
5,10-Methylenetetrahydrofolate => 5-Methyltetrahydrofolate. 5-Methyltetrahydrofolate + NAD+ <=> 5,10-Methylenetetrahydrofolate + NADH + H+ (R07168, EC 1.5.1.54). Catalysed by methylenetetrahydrofolate reductase (NADH): metF (Bsp3421_006174).
Acetyl-CoA <=> Acetyl phosphate. Acetyl-CoA + Orthophosphate <=> CoA + Acetyl phosphate (R00230, EC 2.3.1.8). Catalysed by phosphate acetyltransferase: Bsp3421_001605.
Acetate => Acetyl-CoA. ATP + Acetate + CoA <=> AMP + Diphosphate + Acetyl-CoA (R00235, EC 6.2.1.1). Catalysed by acetyl-CoA synthetase: Bsp3421_003794.

Modules complete in this genome
Phosphate acetyltransferase-acetate kinase pathway, acetyl-CoA => acetate (M00579)
